1549858.0 (lanl/friendlyNets): Phenylalanine, tyrosine and tryptophan biosynthesis
Organism: Sphingomonas taxi
19 reactions and 18 genes.
The model file names no subsystems; reactions are grouped by the subsystem or pathway that their identifiers have in BiGG, VMH, KEGG or MetaCyc, so a group may be only a fragment of its pathway.

- Shikimate + ATP => 3-phosphoshikimate + ADP + H+ in the cytosol. ATP:shikimate 3-phosphotransferase (EC 2.7.1.71), encoded by AIT05420.1.
- Phosphoenolpyruvate + 3-phosphoshikimate <=> Phosphate + 5-O--1-Carboxyvinyl-3-phosphoshikimate in the cytosol. Phosphoenolpyruvate:3-phosphoshikimate 5-O-(1-carboxyvinyl)-transferase (EC 2.5.1.19), encoded by AIT07350.1 or AIT06731.1.
- 5-O--1-Carboxyvinyl-3-phosphoshikimate => Phosphate + Chorismate in the cytosol. 5-O-(1-Carboxyvinyl)-3-phosphoshikimate phosphate-lyase (chorismate-forming) (EC 4.2.3.5), encoded by AIT06718.1.
- Chorismate + L-Glutamine => Anthranilate + Pyruvate + L-Glutamate + H+ in the cytosol. Chorismate pyruvate-lyase (amino-accepting) (EC 4.1.3.27), encoded by AIT05845.1 and AIT08001.1.
- Anthranilate + PRPP => PPi + H+ + N-5-phosphoribosyl-anthranilate in the cytosol. N-(5-Phospho-D-ribosyl)anthranilate:pyrophosphate phosphoribosyl-transferase (EC 2.4.2.18), encoded by AIT05847.1.
- N-5-phosphoribosyl-anthranilate <=> 1-(2-carboxyphenylamino)-1-deoxyribulose 5-phosphate in the cytosol. N-(5-Phospho-beta-D-ribosyl)anthranilate ketol-isomerase (EC 5.3.1.24), encoded by AIT05641.1.
- H+ + 1-(2-carboxyphenylamino)-1-deoxyribulose 5-phosphate => H2O + CO2 + Indoleglycerol phosphate in the cytosol. 1-(2-Carboxyphenylamino)-1-deoxy-D-ribulose-5-phosphate carboxy-lyase(cyclizing) (EC 4.1.1.48), encoded by AIT05848.1.
- Indoleglycerol phosphate <=> Glyceraldehyde3-phosphate + indol in the cytosol. (1S,2R)-1-C-(indol-3-yl)glycerol 3-phosphate D-glyceraldehyde-3-phosphate-lyase (EC 4.1.2.8, 4.2.1.20), encoded by AIT05642.1 and AIT05643.1.
- L-Serine + indol => L-Tryptophan + H2O in the cytosol. L-serine hydro-lyase (adding indole; L-tryptophan-forming) (EC 4.2.1.122, 4.2.1.20), encoded by AIT05642.1 and AIT05643.1.
- Chorismate => Prephenate in the cytosol. Chorismate pyruvatemutase (EC 5.4.99.5), encoded by AIT08160.1 or AIT06608.1.
- Prephenate + NAD => p-hydroxyphenylpyruvate + NADH + CO2 in the cytosol. Prephenate:NAD+ oxidoreductase(decarboxylating) (EC 1.3.1.12), encoded by AIT06731.1 or AIT07350.1.
- NADP + Prephenate => NADPH + CO2 + p-hydroxyphenylpyruvate in the cytosol. Prephenate:NADP+ oxidoreductase(decarboxylating) (EC 1.3.1.13), encoded by AIT07350.1.
- H+ + Prephenate => H2O + CO2 + Phenylpyruvate in the cytosol. prephenate hydro-lyase (decarboxylating; phenylpyruvate-forming) (EC 4.2.1.51, 4.2.1.91), encoded by AIT08160.1 or AIT06608.1.
- NH3 + Chorismate => H2O + Pyruvate + H+ + Anthranilate in the cytosol. chorismate pyruvate-lyase (amino-accepting; anthranilate-forming) (EC 4.1.3.27), encoded by AIT05845.1 and AIT08001.1.
- NADP + Shikimate <=> 3-Dehydroshikimate + NADPH + H+ in the cytosol. Shikimate:NADP+ 3-oxidoreductase (EC 1.1.1.25, 1.1.1.282), encoded by AIT08275.1 or AIT06855.1.
- H2O + Phosphoenolpyruvate + D-Erythrose4-phosphate => Phosphate + DAHP in the cytosol. Phosphoenolpyruvate:D-erythrose-4-phosphate C-(1-carboxyvinyl)transferase (phosphate hydrolysing, 2-carboxy-2-oxoethyl-forming) (EC 2.5.1.54, 4.1.2.15), encoded by AIT05930.1.
- DAHP => 5-Dehydroquinate + Phosphate in the cytosol. 2-Dehydro-3-deoxy-D-arabino-heptonate 7-phosphate phosphate-lyase (cyclyzing) (EC 4.2.3.4), encoded by AIT05419.1.
- 5-Dehydroquinate => H2O + 3-Dehydroshikimate in the cytosol. 3-Dehydroquinate hydro-lyase (EC 4.2.1.10), encoded by AIT05980.1.
- Pretyrosine + NAD => NADH + CO2 + L-Tyrosine in the cytosol. L-arogenate:NAD+ oxidoreductase (EC 1.3.1.43, 1.3.1.79), encoded by AIT07350.1.

Genes: AIT05642.1, AIT05643.1, AIT05420.1, AIT06731.1, AIT07350.1, AIT05419.1, AIT05845.1, AIT08001.1, AIT08160.1, AIT06608.1, AIT08275.1, AIT06855.1, AIT06718.1, AIT05641.1, AIT05847.1, AIT05980.1, AIT05930.1, AIT05848.1